A KEGG organism pathway
Organism: Rhodococcus sp. D-6 (Prokaryotes > Bacteria > Actinomycetota > Rhodococcus)
Derived from the reference map by orthology, which does not show that the pathway is active here.

## Reaction sequence 1
1) Sulfate <=> Adenylyl sulfate. ATP + Sulfate <=> Diphosphate + Adenylyl sulfate (R00529, EC 2.7.7.4). Catalysed by bifunctional enzyme CysN/CysC: cysC (RBB84_04065); sulfate adenylyltransferase subunit 1: RBB84_10395; sulfate adenylyltransferase subunit 2: cysD (RBB84_04060), cysD (RBB84_10390).
2) Adenylyl sulfate => 3'-Phosphoadenylyl sulfate. ATP + Adenylyl sulfate <=> ADP + 3'-Phosphoadenylyl sulfate (R00509, EC 2.7.1.25). Catalysed by bifunctional enzyme CysN/CysC: cysC.
3) 3'-Phosphoadenylyl sulfate => Sulfite. Thioredoxin + 3'-Phosphoadenylyl sulfate <=> Thioredoxin disulfide + Sulfite + Adenosine 3',5'-bisphosphate (R02021, EC 1.8.4.8). Catalysed by phosphoadenosine phosphosulfate reductase: RBB84_10385.
4) Sulfite <=> Hydrogen sulfide. Hydrogen sulfide + 3 NADP+ + 3 H2O <=> Sulfite + 3 NADPH + 3 H+ (R00858, EC 1.8.1.2). Catalysed by sulfite reductase (NADPH) flavoprotein alpha-component: RBB84_03770, RBB84_20990. Alternatively: Hydrogen sulfide + 6 Oxidized ferredoxin + 3 H2O <=> Sulfite + 6 Reduced ferredoxin + 6 H+ (R00859, EC 1.8.7.1). Catalysed by sulfite reductase (ferredoxin): RBB84_10380.

## Reaction sequence 2
1) L-Serine => O-Acetyl-L-serine. L-Serine + Acetyl-CoA <=> O-Acetyl-L-serine + CoA (R00586, EC 2.3.1.30). Catalysed by serine O-acetyltransferase: epsC (RBB84_16365).
2) O-Acetyl-L-serine + Hydrogen sulfide => L-Cysteine. O-Acetyl-L-serine + Hydrogen sulfide <=> L-Cysteine + Acetate (R00897, EC 2.5.1.47). Catalysed by cysteine synthase: RBB84_13990, cysK (RBB84_16370).

## Further reactions
- 3'-Phosphoadenylyl sulfate => Adenylyl sulfate. 3'-Phosphoadenylyl sulfate + H2O <=> Adenylyl sulfate + Orthophosphate (R00508, EC 3.1.3.7). Catalysed by 3'(2'), 5'-bisphosphate nucleotidase: RBB84_04070; bifunctional oligoribonuclease and PAP phosphatase NrnA: RBB84_05495.
- O-Succinyl-L-homoserine + Hydrogen sulfide => Succinate + L-Homocysteine. O-Succinyl-L-homoserine + Hydrogen sulfide <=> L-Homocysteine + Succinate (R01288, EC 2.5.1.48, 2.5.1.-). Catalysed by cystathionine gamma-synthase: RBB84_01590; O-succinylhomoserine sulfhydrylase: RBB84_15030.
- Thiosulfate => Sulfite. Thiosulfate + Cyanide ion <=> Sulfite + Thiocyanate (R01931, EC 2.8.1.1). Catalysed by thiosulfate/3-mercaptopyruvate sulfurtransferase: RBB84_03615, RBB84_03965, RBB84_12515, RBB84_22695, RBB84_24595.
- L-Homoserine => O-Succinyl-L-homoserine. Succinyl-CoA + L-Homoserine <=> CoA + O-Succinyl-L-homoserine (R01777, EC 2.3.1.46). Catalysed by homoserine O-acetyltransferase/O-succinyltransferase: RBB84_12800, RBB84_17645.
- Alkanesulfonate => Sulfite. Alkanesulfonate + Reduced FMN + Oxygen <=> Aldehyde + FMN + Sulfite + H2O (R07210, EC 1.14.14.5). Catalysed by FMN reductase: RBB84_08910; alkanesulfonate monooxygenase: RBB84_22685.
- Methanesulfonic acid => Sulfite. Methanesulfonic acid + Reduced FMN + Oxygen <=> FMN + Sulfite + H2O + Formaldehyde (R10206, EC 1.14.14.34, 1.14.14.5). Catalysed by FMN reductase: RBB84_08910; alkanesulfonate monooxygenase: RBB84_22685.

## Other genes on the map
- RBB84_10430: sulfate ABC transporter substrate-binding protein [K23163]
- cysT (RBB84_10425): (GenBank) sulfate ABC transporter permease subunit CysT [K02046]
- cysW (RBB84_10420): (GenBank) sulfate ABC transporter permease subunit CysW [K02047]
- RBB84_10415: sulfate ABC transporter ATP-binding protein [K02045; EC 7.3.2.3]
- RBB84_00110: ABC transporter substrate-binding protein [K15553]
- RBB84_02150: ABC transporter substrate-binding protein [K15553]
- RBB84_21395: ABC transporter substrate-binding protein [K15553]
- RBB84_00115: ABC transporter permease [K15554]
- RBB84_21385: ABC transporter permease [K15554]
- RBB84_00120: ABC transporter ATP-binding protein [K15555; EC 7.6.2.14]
- RBB84_21380: ABC transporter ATP-binding protein [K15555; EC 7.6.2.14]

This pathway is Sulfur metabolism - Rhodococcus sp. D-6.
KEGG pathway rhox00920
Class: Metabolism > Energy metabolism

## Modules complete in this genome
- Cysteine biosynthesis, serine => cysteine (M00021)
- Assimilatory sulfate reduction, sulfate => H2S (M00176)
